Monobactam biosynthesis - Thermococcus sp. 4557
KEGG pathway the00261
Organism: Thermococcus sp. 4557 (Prokaryotes > Archaea > Methanobacteriota > Thermococcus)
Genes are placed on KEGG's reference pathway by orthology. The organism may not use every step.
Class: Metabolism > Biosynthesis of other secondary metabolites

[Reactions]
- Sulfate => Adenylyl sulfate. ATP + Sulfate <=> Diphosphate + Adenylyl sulfate (R00529, EC 2.7.7.4). Catalysed by sulfate adenylyltransferase: sat (GQS_06780).
- Pyruvate + L-Aspartate 4-semialdehyde => (2S,4S)-4-Hydroxy-2,3,4,5-tetrahydrodipicolinate. L-Aspartate 4-semialdehyde + Pyruvate <=> (2S,4S)-4-Hydroxy-2,3,4,5-tetrahydrodipicolinate + H2O (R10147, EC 4.3.3.7). Catalysed by 4-hydroxy-tetrahydrodipicolinate synthase: GQS_02640.
